Carbon fixation in photosynthetic organisms in Gramella forsetii (strain KT0803)
Subsystem of Path2Models BMID000000140425, a genome-scale metabolic model of Gramella forsetii (strain KT0803). It holds 19 reactions and 42 genes.
The model assigns no subsystems; reactions are grouped by the KEGG pathway of their KEGG reaction, so a group may be only a fragment of its pathway. Arrows are two-way because the pipeline did not curate directions.

1. D-fructose-1,6-bisphosphate D-glyceraldehyde-3-phosphate-lyase (glycerone-phosphate-forming), EC 4.1.2.13
   D-fructofuranose 1,6-bisphosphate(4-) <=> D-glyceraldehyde 3-phosphate + glycerone phosphate  (intracellular)
   Genes: GFO_0384 or MetaCyc_GI79_384_MONOMER

2. D-glyceraldehyde-3-phosphate:NAD+ oxidoreductase (phosphorylating), EC 1.2.1.12, 1.2.1.13, 1.2.1.59
   H(+) + NADH(2-) + 3-phosphonato-D-glyceroyl phosphate(4-) <=> D-glyceraldehyde 3-phosphate + NAD(+) + phosphate  (intracellular)
   Genes: GFO_0622 or GFO_2130 or GFO_2704 or MetaCyc_GI79_622_MONOMER or MetaCyc_GI79_2130_MONOMER or MetaCyc_GI79_2704_MONOMER

3. D-glyceraldehyde-3-phosphate aldose-ketose-isomerase, EC 5.3.1.1
   glycerone phosphate <=> D-glyceraldehyde 3-phosphate  (intracellular)
   Genes: GFO_0432 or MetaCyc_GI79_432_MONOMER

4. Sedoheptulose-7-phosphate:D-glyceraldehyde-3-phosphate glycolaldehyde transferase, EC 2.2.1.1
   sedoheptulose 7-phosphate(2-) + D-glyceraldehyde 3-phosphate <=> D-xylulose 5-phosphate(2-) + D-ribose 5-phosphate  (intracellular)
   Genes: GFO_0594 or GFO_0595 or GFO_0703 or GFO_0704 or MetaCyc_GI79_594_MONOMER or MetaCyc_GI79_595_MONOMER or MetaCyc_GI79_703_MONOMER or MetaCyc_GI79_704_MONOMER

5. D-ribose-5-phosphate aldose-ketose-isomerase, EC 5.3.1.20, 5.3.1.6
   D-ribulose 5-phosphate(2-) <=> D-ribose 5-phosphate  (intracellular)
   Genes: GFO_3314 or MetaCyc_GI79_3314_MONOMER

6. D-Ribulose-5-phosphate 3-epimerase, EC 5.1.3.1
   D-xylulose 5-phosphate(2-) <=> D-ribulose 5-phosphate(2-)  (intracellular)
   Genes: GFO_0377 or MetaCyc_GI79_377_MONOMER

7. D-Fructose 6-phosphate:D-glyceraldehyde-3-phosphate glycolaldehyde transferase, EC 2.2.1.1
   D-xylulose 5-phosphate(2-) + D-erythrose 4-phosphate(2-) <=> D-glyceraldehyde 3-phosphate + beta-D-fructofuranose 6-phosphate(2-)  (intracellular)
   Genes: GFO_0594 or GFO_0595 or GFO_0703 or GFO_0704 or MetaCyc_GI79_594_MONOMER or MetaCyc_GI79_595_MONOMER or MetaCyc_GI79_703_MONOMER or MetaCyc_GI79_704_MONOMER

8. D-glyceraldehyde-3-phosphate:NADP+ oxidoreductase (phosphorylating), EC 1.2.1.13, 1.2.1.59
   H(+) + 3-phosphonato-D-glyceroyl phosphate(4-) + NADPH <=> NADP(+) + D-glyceraldehyde 3-phosphate + phosphate  (intracellular)
   Genes: GFO_0622 or GFO_2130 or GFO_2704

9. (S)-Malate:NADP+ oxidoreductase(oxaloacetate-decarboxylating), EC 1.1.1.38, 1.1.1.39, 1.1.1.40, 4.1.1.3
   CO(2) + pyruvate + NADPH <=> NADP(+) + (S)-malate  (intracellular)
   Genes: GFO_0179 or MetaCyc_GI79_179_MONOMER

10. (S)-malate:NAD+ oxidoreductase, EC 1.1.1.299, 1.1.1.37, 1.1.1.38
   H(+) + NADH(2-) + oxaloacetate <=> NAD(+) + (S)-malate  (intracellular)
   Genes: GFO_2747 or MetaCyc_GI79_2747_MONOMER

11. (S)-malate:NAD+ oxidoreductase (decarboxylating), EC 1.1.1.38, 1.1.1.39, 1.1.1.40, 4.1.1.3
   NAD(+) + (S)-malate <=> NADH(2-) + CO(2) + pyruvate  (intracellular)
   Genes: GFO_0179 or MetaCyc_GI79_179_MONOMER

12. ATP:oxaloacetate carboxy-lyase (transphosphorylating;phosphoenolpyruvate-forming), EC 4.1.1.49
   CO(2) + ADP + phosphoenolpyruvate <=> ATP + oxaloacetate  (intracellular)
   Genes: GFO_0105 or GFO_1487 or MetaCyc_GI79_105_MONOMER

13. L-Aspartate:2-oxoglutarate aminotransferase, EC 2.6.1.1
   oxaloacetate + L-glutamate <=> 2-oxoglutarate + L-aspartate(1-)  (intracellular)
   Genes: GFO_0391 or GFO_2931 or MetaCyc_GI79_391_MONOMER or MetaCyc_GI79_2931_MONOMER

14. L-Alanine:2-oxoglutarate aminotransferase, EC 2.6.1.2
   pyruvate + L-glutamate <=> 2-oxoglutarate + L-alanine zwitterion  (intracellular)
   Genes: GFO_1781

15. phosphate:oxaloacetate carboxy-lyase (adding phosphate;phosphoenolpyruvate-forming), EC 4.1.1.31
   H(+) + oxaloacetate + phosphate <=> CO(2) + H2O + phosphoenolpyruvate  (intracellular)
   Genes: GFO_1487 or GFO_0105

16. (S)-malate:NADP+ oxidoreductase, EC 1.1.1.299, 1.1.1.82
   H(+) + oxaloacetate + NADPH <=> NADP(+) + (S)-malate  (intracellular)
   Genes: GFO_2747

17. D-Fructose-1,6-bisphosphate 1-phosphohydrolase, EC 3.1.3.11
   H2O + D-fructofuranose 1,6-bisphosphate(4-) <=> beta-D-fructofuranose 6-phosphate(2-) + phosphate  (intracellular)
   Genes: GFO_1163 or GFO_3521 or GFO_1643 or GFO_2131 or MetaCyc_GI79_1163_MONOMER or MetaCyc_GI79_3521_MONOMER

18. Sedoheptulose 1,7-bisphosphate D-glyceraldehyde-3-phosphate-lyase, EC 4.1.2.-, 4.1.2.13
   D-erythrose 4-phosphate(2-) + glycerone phosphate <=> sedoheptulose 1,7-bisphosphate(4-)  (intracellular)
   Genes: GFO_0384

19. ATP:3-phospho-D-glycerate 1-phosphotransferase, EC 2.7.2.3
   3-phosphonato-D-glyceroyl phosphate(4-) + ADP <=> 3-phospho-D-glycerate + ATP  (intracellular)
   Genes: GFO_3294 or MetaCyc_GI79_3294_MONOMER